Pathway: Pantothenate and CoA biosynthesis - Streptococcus pneumoniae G54 (serotype 19F)
KEGG pathway spx00770
Organism: Streptococcus pneumoniae G54 (serotype 19F) (Prokaryotes > Bacteria > Bacilli > Streptococcus)
Projected from a reference pathway through KEGG orthologs, so not all of it need apply to this organism.
Class: Metabolism > Metabolism of cofactors and vitamins

[Coenzyme A biosynthesis, pantothenate => CoA (module M00120, complete in this genome)]
(1) Pantothenate => D-4'-Phosphopantothenate. ATP + Pantothenate <=> ADP + D-4'-Phosphopantothenate (R03018, EC 2.7.1.33). Catalysed by type I pantothenate kinase: coaA (SPG_0759).
(2) D-4'-Phosphopantothenate => (R)-4'-Phosphopantothenoyl-L-cysteine. CTP + D-4'-Phosphopantothenate + L-Cysteine <=> CMP + Diphosphate + (R)-4'-Phosphopantothenoyl-L-cysteine (R04231, EC 6.3.2.5). Catalysed by phosphopantothenate---cysteine ligase (CTP): coaB (SPG_1121).
(3) (R)-4'-Phosphopantothenoyl-L-cysteine => Pantetheine 4'-phosphate. (R)-4'-Phosphopantothenoyl-L-cysteine <=> Pantetheine 4'-phosphate + CO2 (R03269, EC 4.1.1.36). Catalysed by phosphopantothenoylcysteine decarboxylase: coaC (SPG_1122).
(4) Pantetheine 4'-phosphate <=> Dephospho-CoA. ATP + Pantetheine 4'-phosphate <=> Diphosphate + Dephospho-CoA (R03035, EC 2.7.7.3). Catalysed by pantetheine-phosphate adenylyltransferase: coaD (SPG_1870).
(5) Dephospho-CoA => CoA. ATP + Dephospho-CoA <=> ADP + CoA (R00130, EC 2.7.1.24). Catalysed by dephospho-CoA kinase: coaE (SPG_0895).

[Further reactions]
  L-Valine <=> 3-Methyl-2-oxobutanoic acid. L-Valine + 2-Oxoglutarate <=> 3-Methyl-2-oxobutanoic acid + L-Glutamate (R01214, EC 2.6.1.42). Catalysed by branched-chain amino acid aminotransferase: SPG_0776.
  CoA + Apo-[acyl-carrier protein] => Acyl-carrier protein + Adenosine 3',5'-bisphosphate. CoA + Apo-[acyl-carrier protein] <=> Adenosine 3',5'-bisphosphate + Acyl-carrier protein (R01625, EC 2.7.8.7). Catalysed by holo-[acyl-carrier protein] synthase: acpS (SPG_1605).
  Pyruvate => (S)-2-Acetolactate. (S)-2-Acetolactate + CO2 <=> 2 Pyruvate (R00226, EC 2.2.1.6). Catalysed by acetolactate synthase I/II/III large subunit: SPG_0407; acetolactate synthase I/III small subunit: SPG_0408.
  (S)-2-Acetolactate => (R)-2,3-Dihydroxy-3-methylbutanoate. (R)-2,3-Dihydroxy-3-methylbutanoate + NADP+ <=> (S)-2-Acetolactate + NADPH + H+ (R04439, EC 1.1.1.86). Catalysed by ketol-acid reductoisomerase: SPG_0409.
  (R)-2,3-Dihydroxy-3-methylbutanoate => 3-Methyl-2-oxobutanoic acid. (R)-2,3-Dihydroxy-3-methylbutanoate <=> 3-Methyl-2-oxobutanoic acid + H2O (R04441, EC 4.2.1.9). Catalysed by dihydroxy-acid dehydratase: SPG_2063.
  Pantetheine => Pantetheine 4'-phosphate. ATP + Pantetheine <=> ADP + Pantetheine 4'-phosphate (R02971, EC 2.7.1.33). Catalysed by type I pantothenate kinase: coaA.
  N-((R)-Pantothenoyl)-L-cysteine => (R)-4'-Phosphopantothenoyl-L-cysteine. ATP + N-((R)-Pantothenoyl)-L-cysteine <=> ADP + (R)-4'-Phosphopantothenoyl-L-cysteine (R04391, EC 2.7.1.33). Catalysed by type I pantothenate kinase: coaA.

[Modules complete in this genome]
  Valine/isoleucine biosynthesis, pyruvate => valine / 2-oxobutanoate => isoleucine (M00019)
  Coenzyme A biosynthesis, pantothenate => CoA (M00120)
